NT5004 (franciscozorrilla/melanie_screen_GEMs): Membrane Lipid Metabolism
Organism: an organism or community that the file does not name
23 reactions and 13 genes.
The model file names no subsystems; reactions are grouped by the subsystem or pathway that their identifiers have in BiGG, VMH, KEGG or MetaCyc, so a group may be only a fragment of its pathway.

1. Acetyl-CoA carboxylase (ACCOAC), EC 6.4.1.2
   Acetyl-CoA + ATP + Bicarbonate -> ADP + H+ + Malonyl-CoA + Phosphate  (cytosol)
   Genes: NZ_CP040530_1_4183 or NZ_CP040530_1_4184 or NZ_CP040530_1_4425 or NZ_CP040530_1_4654 or (NZ_CP040530_1_4183 and NZ_CP040530_1_98)

2. Malonyl-CoA-ACP transacylase (MCOATA), EC 2.3.1.86
   Acyl carrier protein + Malonyl-CoA <-> CoA + Malonyl-[acyl-carrier protein]  (cytosol)
   Genes: NZ_CP040530_1_1243 or NZ_CP040530_1_3508

3. Fatty acid biosynthesis (n-C12:0) (C120SN)
   Acetoacetyl-ACP + 14 H+ + 4 Malonyl-[acyl-carrier protein] + 10 NADPH -> 4 Acyl carrier protein + 4 CO2 + Dodecanoyl-ACP (n-C12:0ACP) + 5 H2O + 10 NADP+  (cytosol)
   Genes: NZ_CP040530_1_240 or (NZ_CP040530_1_1242 and NZ_CP040530_1_240)

4. Acetyl-CoA ACP transacylase (ACOATA), EC 2.3.1.86
   Acyl carrier protein + Acetyl-CoA <-> Acetyl-ACP + CoA  (cytosol)
   Genes: NZ_CP040530_1_1242 or NZ_CP040530_1_1243 or NZ_CP040530_1_1730 or NZ_CP040530_1_2832

5. Beta-ketoacyl-ACP synthase (KAS14), EC 2.3.1.86
   Acetyl-ACP + H+ + Malonyl-[acyl-carrier protein] -> Acyl carrier protein + Acetoacetyl-ACP + CO2  (cytosol)
   Genes: NZ_CP040530_1_1242 or NZ_CP040530_1_1730 or NZ_CP040530_1_2832 or (NZ_CP040530_1_1242 and NZ_CP040530_1_2832)

6. Fatty acid biosynthesis (n-C14:0) (C140SN)
   Acetoacetyl-ACP + 17 H+ + 5 Malonyl-[acyl-carrier protein] + 12 NADPH -> 5 Acyl carrier protein + 5 CO2 + 6 H2O + Myristoyl-ACP (n-C14:0ACP) + 12 NADP+  (cytosol)
   Genes: NZ_CP040530_1_240 or (NZ_CP040530_1_1242 and NZ_CP040530_1_240)

7. Fatty acid biosynthesis (n-C14:1) (C141SN)
   Acetoacetyl-ACP + 16 H+ + 5 Malonyl-[acyl-carrier protein] + 11 NADPH -> 5 Acyl carrier protein + 5 CO2 + 6 H2O + 11 NADP+ + Cis-tetradec-7-enoyl-[acyl-carrier protein] (n-C14:1)  (cytosol)
   Genes: NZ_CP040530_1_240

8. Fatty acid biosynthesis (n-C16:0) (C160SN)
   Acetoacetyl-ACP + 20 H+ + 6 Malonyl-[acyl-carrier protein] + 14 NADPH -> 6 Acyl carrier protein + 6 CO2 + 7 H2O + 14 NADP+ + Palmitoyl-ACP (n-C16:0ACP)  (cytosol)
   Genes: NZ_CP040530_1_240 or (NZ_CP040530_1_1242 and NZ_CP040530_1_240)

9. Fatty acid biosynthesis (n-C16:1) (C161SN)
   Acetoacetyl-ACP + 19 H+ + 6 Malonyl-[acyl-carrier protein] + 13 NADPH -> 6 Acyl carrier protein + 6 CO2 + 7 H2O + Cis-hexadec-9-enoyl-[acyl-carrier protein] (n-C16:1) + 13 NADP+  (cytosol)
   Genes: NZ_CP040530_1_240

10. Fatty acid biosynthesis (n-C18:1) (C181SN)
   Acetoacetyl-ACP + 22 H+ + 7 Malonyl-[acyl-carrier protein] + 15 NADPH -> 7 Acyl carrier protein + 7 CO2 + 8 H2O + 15 NADP+ + Cis-octadec-11-enoyl-[acyl-carrier protein] (n-C18:1)  (cytosol)
   Genes: NZ_CP040530_1_1242 and NZ_CP040530_1_240

11. 3-hydroxy-myristoyl-ACP synthesis (KAS16)
   Dodecanoyl-ACP (n-C12:0ACP) + 2 H+ + Malonyl-[acyl-carrier protein] + NADPH -> (R)-3-Hydroxytetradecanoyl-[acyl-carrier protein] + Acyl carrier protein + CO2 + NADP+  (cytosol)
   Genes: NZ_CP040530_1_240 or (NZ_CP040530_1_1242 and NZ_CP040530_1_240) or (NZ_CP040530_1_1242 and NZ_CP040530_1_2832) or (NZ_CP040530_1_1242 and NZ_CP040530_1_1666 and NZ_CP040530_1_2832)

12. Beta-ketoacyl-ACP synthase (2) (KAS15), EC 2.3.1.180
   Acetyl-CoA + H+ + Malonyl-[acyl-carrier protein] -> Acetoacetyl-ACP + CO2 + CoA  (cytosol)
   Genes: NZ_CP040530_1_1242 or NZ_CP040530_1_1730 or NZ_CP040530_1_2832 or (NZ_CP040530_1_1242 and NZ_CP040530_1_2832)

13. Malonyl-ACP decarboxylase (MACPD), EC 4.1.1.87
   H+ + Malonyl-[acyl-carrier protein] -> Acetyl-ACP + CO2  (cytosol)
   Genes: NZ_CP040530_1_1242 or NZ_CP040530_1_1730 or NZ_CP040530_1_2832

14. Acyl-CoA dehydrogenase (butanoyl-CoA) (ACOAD1f), EC 1.3.99.3
   Butanoyl-CoA + FAD <-> Crotonoyl-CoA + FADH2  (cytosol)
   Genes: NZ_CP040530_1_4549

15. Acyl-CoA dehydrogenase (hexanoyl-CoA) (ACOAD2f), EC 1.3.99.3
   FAD + Hexanoyl-CoA (n-C6:0CoA) <-> FADH2 + Trans-Hex-2-enoyl-CoA  (cytosol)
   Genes: NZ_CP040530_1_4549

16. Acyl-CoA dehydrogenase (octanoyl-CoA) (ACOAD3f), EC 1.3.99.3
   FAD + Octanoyl-CoA (n-C8:0CoA) <-> FADH2 + Trans-Oct-2-enoyl-CoA  (cytosol)
   Genes: NZ_CP040530_1_4549

17. Acyl-CoA dehydrogenase (decanoyl-CoA) (ACOAD4f), EC 1.3.99.3
   Decanoyl-CoA (n-C10:0CoA) + FAD <-> Trans-Dec-2-enoyl-CoA + FADH2  (cytosol)
   Genes: NZ_CP040530_1_4549

18. Acyl-CoA dehydrogenase (dodecanoyl-CoA) (ACOAD5f), EC 1.3.99.3
   Dodecanoyl-CoA (n-C12:0CoA) + FAD -> Trans-Dodec-2-enoyl-CoA + FADH2  (cytosol)
   Genes: NZ_CP040530_1_4549

19. 3-hydroxyacyl-CoA dehydratase (3-hydroxydodecanoyl-CoA) (ECOAH5), EC 4.2.1.74
   (S)-3-Hydroxydodecanoyl-CoA <-> Trans-Dodec-2-enoyl-CoA + H2O  (cytosol)

20. Acyl-CoA dehydrogenase (tetradecanoyl-CoA) (ACOAD6f), EC 1.3.99.3
   FAD + Tetradecanoyl-CoA (n-C14:0CoA) <-> FADH2 + Trans-Tetradec-2-enoyl-CoA  (cytosol)
   Genes: NZ_CP040530_1_4549

21. Acyl-CoA dehydrogenase (hexadecanoyl-CoA) (ACOAD7f), EC 1.3.99.3
   FAD + Palmitoyl-CoA (n-C16:0CoA) <-> FADH2 + Trans-Hexadec-2-enoyl-CoA  (cytosol)
   Genes: NZ_CP040530_1_4549

22. Acyl-CoA dehydrogenase (octadecanoyl-CoA) (ACOAD8f)
   FAD + Stearoyl-CoA (n-C18:0CoA) <-> FADH2 + Trans-Octadec-2-enoyl-CoA  (cytosol)
   Genes: NZ_CP040530_1_4549

23. 3-hydroxyacyl-CoA dehydrogenase (3-oxododecanoyl-CoA) (HACD5), EC 1.1.1.35
   3-Oxododecanoyl-CoA + H+ + NADH <-> (S)-3-Hydroxydodecanoyl-CoA + NAD+  (cytosol)

Genes: NZ_CP040530_1_4183, NZ_CP040530_1_4184, NZ_CP040530_1_4425, NZ_CP040530_1_4654, NZ_CP040530_1_98, NZ_CP040530_1_4549, NZ_CP040530_1_1242, NZ_CP040530_1_1243, NZ_CP040530_1_1730, NZ_CP040530_1_2832, NZ_CP040530_1_240, NZ_CP040530_1_1666, NZ_CP040530_1_3508